Fatty acid synthesis in Enterococcus faecalis 1448E03
Subsystem of AGORA2 Enterococcus faecalis 1448E03, a genome-scale metabolic model of Enterococcus faecalis 1448E03, version 2.01. It holds 109 reactions and 6 genes.

1. 2-methylpropionyl-ACPmalonyl-[acyl-carrier-protein] C-acyltransferase (decarboxylating), EC 2.3.1.41
   2-methylpropionyl-ACP,isobutyryl-ACP + H+ + Malonyl-[acyl-carrier protein] → 4-methyl-3-oxo-pentanoyl-ACP + acyl carrier protein + CO2  (cytosol)
   Genes: (Q9G_RS05005 or Q9G_RS15575) and Q9G_RS15600

2. 4-methyl-3-oxo-pentanoyl-ACPNADP+ oxidoreductase, EC 1.1.1.100
   4-methyl-3-oxo-pentanoyl-ACP + H+ + NADPH ⇌ 4-methyl-3-hydroxy-pentanoyl-ACP + NADP+  (cytosol)
   Genes: Q9G_RS15580

3. 3-methylbutanoyl-ACPmalonyl-[acyl-carrier-protein] C-acyltransferase (decarboxylating), EC 2.3.1.41
   3-methylbutanoyl-ACP,isovaleryl-ACP + H+ + Malonyl-[acyl-carrier protein] → 5-methyl-3-oxo-hexanoyl-ACP + acyl carrier protein + CO2  (cytosol)
   Genes: (Q9G_RS15575 or Q9G_RS05005) and Q9G_RS15600

4. 5-methyl-3-oxo-hexanoyl-ACPNADP+ oxidoreductase, EC 1.1.1.100
   5-methyl-3-oxo-hexanoyl-ACP + H+ + NADPH ⇌ 5-methyl-3-hydroxy-hexanoyl-ACP + NADP+  (cytosol)
   Genes: Q9G_RS15580

5. 5-methyl-3-hydroxy-hexanoyl-ACP hydro-lyase, EC 4.2.1.59
   5-methyl-3-hydroxy-hexanoyl-ACP → 5-methyl-trans-hex-2-enoyl-ACP + H2O  (cytosol)

6. 5-methyl-trans-hex-2-enoyl-ACPNAD+ oxidoreductase (A-specific), EC 1.3.1.9
   5-methyl-trans-hex-2-enoyl-ACP + H+ + NADH → 5-methyl-hexanoyl-ACP + NAD+  (cytosol)
   Genes: Q9G_RS05000

7. 5-methyl-hexanoyl-ACPmalonyl-[acyl-carrier-protein] C-acyltransferase (decarboxylating), EC 2.3.1.41
   5-methyl-hexanoyl-ACP + H+ + Malonyl-[acyl-carrier protein] → 7-methyl-3-oxo-octanoyl-ACP + acyl carrier protein + CO2  (cytosol)
   Genes: Q9G_RS15600 and (Q9G_RS15575 or Q9G_RS05005)

8. 7-methyl-3-oxo-octanoyl-ACPNADP+ oxidoreductase, EC 1.1.1.100
   7-methyl-3-oxo-octanoyl-ACP + H+ + NADPH ⇌ 7-methyl-3-hydroxy-octanoyl-ACP + NADP+  (cytosol)
   Genes: Q9G_RS15580

9. 7-methyl-3-hydroxy-octanoyl-ACP hydro-lyase, EC 4.2.1.59
   7-methyl-3-hydroxy-octanoyl-ACP → 7-methyl-trans-oct-2-enoyl-ACP + H2O  (cytosol)

10. 7-methyl-trans-oct-2-enoyl-ACPNAD+ oxidoreductase (A-specific), EC 1.3.1.9
   7-methyl-trans-oct-2-enoyl-ACP + H+ + NADH → 7-methyl-octanoyl-ACP + NAD+  (cytosol)
   Genes: Q9G_RS05000

11. 7-methyl-octanoyl-ACPmalonyl-[acyl-carrier-protein] C-acyltransferase (decarboxylating), EC 2.3.1.41
   7-methyl-octanoyl-ACP + H+ + Malonyl-[acyl-carrier protein] → 9-methyl-3-oxo-decanoyl-ACP + acyl carrier protein + CO2  (cytosol)
   Genes: (Q9G_RS05005 or Q9G_RS15575) and Q9G_RS15600

12. 9-methyl-3-oxo-decanoyl-ACPNADP+ oxidoreductase, EC 1.1.1.100
   9-methyl-3-oxo-decanoyl-ACP + H+ + NADPH ⇌ 9-methyl-3-hydroxy-decanoyl-ACP + NADP+  (cytosol)
   Genes: Q9G_RS15580

13. 9-methyl-3-hydroxy-decanoyl-ACP hydro-lyase, EC 4.2.1.59
   9-methyl-3-hydroxy-decanoyl-ACP → 9-methyl-trans-dec-2-enoyl-ACP + H2O  (cytosol)

14. 9-methyl-trans-dec-2-enoyl-ACPNAD+ oxidoreductase (A-specific), EC 1.3.1.9
   9-methyl-trans-dec-2-enoyl-ACP + H+ + NADH → 9-methyl-decanoyl-ACP + NAD+  (cytosol)
   Genes: Q9G_RS05000

15. 9-methyl-decanoyl-ACPmalonyl-[acyl-carrier-protein] C-acyltransferase (decarboxylating), EC 2.3.1.41
   9-methyl-decanoyl-ACP + H+ + Malonyl-[acyl-carrier protein] → 11-methyl-3-oxo-dodecanoyl-ACP + acyl carrier protein + CO2  (cytosol)
   Genes: (Q9G_RS05005 or Q9G_RS15575) and Q9G_RS15600

16. 11-methyl-3-oxo-dodecanoyl-ACPNADP+ oxidoreductase, EC 1.1.1.100
   11-methyl-3-oxo-dodecanoyl-ACP + H+ + NADPH ⇌ 11-methyl-3-hydroxy-dodecanoyl-ACP + NADP+  (cytosol)
   Genes: Q9G_RS15580

17. 11-methyl-3-hydroxy-dodecanoyl-ACP hydro-lyase, EC 4.2.1.59
   11-methyl-3-hydroxy-dodecanoyl-ACP → 11-methyl-trans-dodec-2-enoyl-ACP + H2O  (cytosol)

18. 11-methyl-trans-dodec-2-enoyl-ACPNAD+ oxidoreductase (A-specific), EC 1.3.1.9
   11-methyl-trans-dodec-2-enoyl-ACP + H+ + NADH → 11-methyl-dodecanoyl-ACP + NAD+  (cytosol)
   Genes: Q9G_RS05000

19. 11-methyl-dodecanoyl-ACPmalonyl-[acyl-carrier-protein] C-acyltransferase (decarboxylating), EC 2.3.1.41
   11-methyl-dodecanoyl-ACP + H+ + Malonyl-[acyl-carrier protein] → 13-methyl-3-oxo-tetra-decanoyl-ACP + acyl carrier protein + CO2  (cytosol)
   Genes: (Q9G_RS15575 or Q9G_RS05005) and Q9G_RS15600

20. 13-methyl-3-oxo-tetra-decanoyl-ACPNADP+ oxidoreductase, EC 1.1.1.100
   13-methyl-3-oxo-tetra-decanoyl-ACP + H+ + NADPH ⇌ 13-methyl-3-hydroxy-tetra-decanoyl-ACP + NADP+  (cytosol)
   Genes: Q9G_RS15580

21. 13-methyl-3-hydroxy-tetra-decanoyl-ACP hydro-lyase, EC 4.2.1.59
   13-methyl-3-hydroxy-tetra-decanoyl-ACP → 13-methyl-trans-tetra-dec-2-enoyl-ACP + H2O  (cytosol)

22. 13-methyl-trans-tetra-dec-2-enoyl-ACPNAD+ oxidoreductase (A-specific), EC 1.3.1.9
   13-methyl-trans-tetra-dec-2-enoyl-ACP + H+ + NADH → 13-methyl-tetra-decanoyl-ACP + NAD+  (cytosol)
   Genes: Q9G_RS05000

23. 13-methyl-tetra-decanoyl-ACPmalonyl-[acyl-carrier-protein] C-acyltransferase (decarboxylating), EC 2.3.1.41
   13-methyl-tetra-decanoyl-ACP + H+ + Malonyl-[acyl-carrier protein] → 15-methyl-3-oxo-hexa-decanoyl-ACP + acyl carrier protein + CO2  (cytosol)
   Genes: (Q9G_RS15575 or Q9G_RS05005) and Q9G_RS15600

24. 15-methyl-3-oxo-hexa-decanoyl-ACPNADP+ oxidoreductase, EC 1.1.1.100
   15-methyl-3-oxo-hexa-decanoyl-ACP + H+ + NADPH ⇌ 15-methyl-3-hydroxy-hexa-decanoyl-ACP + NADP+  (cytosol)
   Genes: Q9G_RS15580

25. 15-methyl-3-hydroxy-hexa-decanoyl-ACP hydro-lyase, EC 4.2.1.59
   15-methyl-3-hydroxy-hexa-decanoyl-ACP → 15-methyl-trans-hexa-dec-2-enoyl-ACP + H2O  (cytosol)

26. 15-methyl-trans-hexa-dec-2-enoyl-ACPNAD+ oxidoreductase (A-specific), EC 1.3.1.9
   15-methyl-trans-hexa-dec-2-enoyl-ACP + H+ + NADH → 15-methyl-hexa-decanoyl-ACP + NAD+  (cytosol)
   Genes: Q9G_RS05000

27. 4-methyl-3-oxo-hexanoyl-ACPmalonyl-[acyl-carrier-protein] C-acyltransferase (decarboxylating), EC 2.3.1.41
   2-methylbutanoyl-ACP,2-methylbutyryl-ACP + H+ + Malonyl-[acyl-carrier protein] → 4-methyl-3-oxo-hexanoyl-ACP + acyl carrier protein + CO2  (cytosol)
   Genes: (Q9G_RS15575 or Q9G_RS05005) and Q9G_RS15600

28. 4-methyl-3-oxo-hexanoyl-ACPNADP+ oxidoreductase, EC 1.1.1.100
   4-methyl-3-oxo-hexanoyl-ACP + H+ + NADPH ⇌ 4-methyl-3-hydroxy-hexanoyl-ACP + NADP+  (cytosol)
   Genes: Q9G_RS15580

29. 4-methyl-3-hydroxy-hexanoyl-ACP hydro-lyase, EC 4.2.1.59
   4-methyl-3-hydroxy-hexanoyl-ACP → 4-methyl-trans-hex-2-enoyl-ACP + H2O  (cytosol)

30. 4-methyl-trans-hex-2-enoyl-ACPNAD+ oxidoreductase (A-specific), EC 1.3.1.9
   4-methyl-trans-hex-2-enoyl-ACP + H+ + NADH → 4-methyl-hexanoyl-ACP + NAD+  (cytosol)
   Genes: Q9G_RS05000

31. 4-methyl-hexanoyl-ACPmalonyl-[acyl-carrier-protein] C-acyltransferase (decarboxylating), EC 2.3.1.41
   4-methyl-hexanoyl-ACP + H+ + Malonyl-[acyl-carrier protein] → 6-methyl-3-oxo-octanoyl-ACP + acyl carrier protein + CO2  (cytosol)
   Genes: Q9G_RS15600 and (Q9G_RS15575 or Q9G_RS05005)

32. 6-methyl-3-oxo-octanoyl-ACPNADP+ oxidoreductase, EC 1.1.1.100
   6-methyl-3-oxo-octanoyl-ACP + H+ + NADPH ⇌ 6-methyl-3-hydroxy-octanoyl-ACP + NADP+  (cytosol)
   Genes: Q9G_RS15580

33. 6-methyl-3-hydroxy-octanoyl-ACP hydro-lyase, EC 4.2.1.59
   6-methyl-3-hydroxy-octanoyl-ACP → 6-methyl-trans-oct-2-enoyl-ACP + H2O  (cytosol)

34. 6-methyl-trans-oct-2-enoyl-ACPNAD+ oxidoreductase (A-specific), EC 1.3.1.9
   6-methyl-trans-oct-2-enoyl-ACP + H+ + NADH → 6-methyl-octanoyl-ACP + NAD+  (cytosol)
   Genes: Q9G_RS05000

35. 6-methyl-octanoyl-ACPmalonyl-[acyl-carrier-protein] C-acyltransferase (decarboxylating), EC 2.3.1.41
   6-methyl-octanoyl-ACP + H+ + Malonyl-[acyl-carrier protein] → 8-methyl-3-oxo-decanoyl-ACP + acyl carrier protein + CO2  (cytosol)
   Genes: Q9G_RS15600 and (Q9G_RS05005 or Q9G_RS15575)

36. 8-methyl-3-oxo-decanoyl-ACPNADP+ oxidoreductase, EC 1.1.1.100
   8-methyl-3-oxo-decanoyl-ACP + H+ + NADPH ⇌ 8-methyl-3-hydroxy-decanoyl-ACP + NADP+  (cytosol)
   Genes: Q9G_RS15580

37. 8-methyl-3-hydroxy-decanoyl-ACP hydro-lyase, EC 4.2.1.59
   8-methyl-3-hydroxy-decanoyl-ACP → 8-methyl-trans-dec-2-enoyl-ACP + H2O  (cytosol)

38. 8-methyl-trans-dec-2-enoyl-ACPNAD+ oxidoreductase (A-specific), EC 1.3.1.9
   8-methyl-trans-dec-2-enoyl-ACP + H+ + NADH → 8-methyl-decanoyl-ACP + NAD+  (cytosol)
   Genes: Q9G_RS05000

39. 8-methyl-decanoyl-ACPmalonyl-[acyl-carrier-protein] C-acyltransferase (decarboxylating), EC 2.3.1.41
   8-methyl-decanoyl-ACP + H+ + Malonyl-[acyl-carrier protein] → 10-methyl-3-oxo-dodecanoyl-ACP + acyl carrier protein + CO2  (cytosol)
   Genes: Q9G_RS15600 and (Q9G_RS15575 or Q9G_RS05005)

40. 10-methyl-3-oxo-dodecanoyl-ACPNADP+ oxidoreductase, EC 1.1.1.100
   10-methyl-3-oxo-dodecanoyl-ACP + H+ + NADPH ⇌ 10-methyl-3-hydroxy-dodecanoyl-ACP + NADP+  (cytosol)
   Genes: Q9G_RS15580

41. 10-methyl-3-hydroxy-dodecanoyl-ACP hydro-lyase, EC 4.2.1.59
   10-methyl-3-hydroxy-dodecanoyl-ACP → 10-methyl-trans-dodec-2-enoyl-ACP + H2O  (cytosol)

42. 10-methyl-trans-dodec-2-enoyl-ACPNAD+ oxidoreductase (A-specific), EC 1.3.1.9
   10-methyl-trans-dodec-2-enoyl-ACP + H+ + NADH → 10-methyl-dodecanoyl-ACP + NAD+  (cytosol)
   Genes: Q9G_RS05000

43. 10-methyl-dodecanoyl-ACPmalonyl-[acyl-carrier-protein] C-acyltransferase (decarboxylating), EC 2.3.1.41
   10-methyl-dodecanoyl-ACP + H+ + Malonyl-[acyl-carrier protein] → 12-methyl-3-oxo-tetra-decanoyl-ACP + acyl carrier protein + CO2  (cytosol)
   Genes: (Q9G_RS15575 or Q9G_RS05005) and Q9G_RS15600

44. 12-methyl-3-oxo-tetra-decanoyl-ACPNADP+ oxidoreductase, EC 1.1.1.100
   12-methyl-3-oxo-tetra-decanoyl-ACP + H+ + NADPH ⇌ 12-methyl-3-hydroxy-tetra-decanoyl-ACP + NADP+  (cytosol)
   Genes: Q9G_RS15580

45. 12-methyl-3-hydroxy-tetra-decanoyl-ACP hydro-lyase, EC 4.2.1.59
   12-methyl-3-hydroxy-tetra-decanoyl-ACP → 12-methyl-trans-tetra-dec-2-enoyl-ACP + H2O  (cytosol)

46. 12-methyl-trans-tetra-dec-2-enoyl-ACPNAD+ oxidoreductase (A-specific), EC 1.3.1.9
   12-methyl-trans-tetra-dec-2-enoyl-ACP + H+ + NADH → 12-methyl-tetra-decanoyl-ACP + NAD+  (cytosol)
   Genes: Q9G_RS05000

47. 12-methyl-tetra-decanoyl-ACPmalonyl-[acyl-carrier-protein] C-acyltransferase (decarboxylating), EC 2.3.1.41
   12-methyl-tetra-decanoyl-ACP + H+ + Malonyl-[acyl-carrier protein] → 14-methyl-3-oxo-hexa-decanoyl-ACP + acyl carrier protein + CO2  (cytosol)
   Genes: (Q9G_RS15575 or Q9G_RS05005) and Q9G_RS15600

48. 14-methyl-3-oxo-hexa-decanoyl-ACPNADP+ oxidoreductase, EC 1.1.1.100
   14-methyl-3-oxo-hexa-decanoyl-ACP + H+ + NADPH ⇌ 14-methyl-3-hydroxy-hexa-decanoyl-ACP + NADP+  (cytosol)
   Genes: Q9G_RS15580

49. 14-methyl-3-hydroxy-hexa-decanoyl-ACP hydro-lyase, EC 4.2.1.59
   14-methyl-3-hydroxy-hexa-decanoyl-ACP → 14-methyl-trans-hexa-dec-2-enoyl-ACP + H2O  (cytosol)

50. 14-methyl-trans-hexa-dec-2-enoyl-ACPNAD+ oxidoreductase (A-specific), EC 1.3.1.9
   14-methyl-trans-hexa-dec-2-enoyl-ACP + H+ + NADH → 14-methyl-hexa-decanoyl-ACP + NAD+  (cytosol)
   Genes: Q9G_RS05000

51. 10-methyl-trans-undec-2-enoyl-ACPNAD+ oxidoreductase (A-specific), EC 1.3.1.9
   10-methyl-trans-undec-2-enoyl-ACP + H+ + NADH → 10-methyl-undecanoyl-ACP + NAD+  (cytosol)
   Genes: Q9G_RS05000

52. 10-methyl-undecanoyl-ACPmalonyl-[acyl-carrier-protein] C-acyltransferase (decarboxylating), EC 2.3.1.41
   10-methyl-undecanoyl-ACP + H+ + Malonyl-[acyl-carrier protein] → 12-methyl-3-oxo-tridecanoyl-ACP + acyl carrier protein + CO2  (cytosol)
   Genes: (Q9G_RS15575 or Q9G_RS05005) and Q9G_RS15600

53. 12-methyl-3-oxo-tridecanoyl-ACPNADP+ oxidoreductase, EC 1.1.1.100
   12-methyl-3-oxo-tridecanoyl-ACP + H+ + NADPH ⇌ 12-methyl-3-hydroxy-tridecanoyl-ACP + NADP+  (cytosol)
   Genes: Q9G_RS15580

54. 12-methyl-trans-tridec-2-enoyl-ACPNAD+ oxidoreductase (A-specific), EC 1.3.1.9
   12-methyl-trans-tridec-2-enoyl-ACP + H+ + NADH → 12-methyl-tridecanoyl-ACP + NAD+  (cytosol)
   Genes: Q9G_RS05000

55. 12-methyl-tridecanoyl-ACPmalonyl-[acyl-carrier-protein] C-acyltransferase (decarboxylating), EC 2.3.1.41
   12-methyl-tridecanoyl-ACP + H+ + Malonyl-[acyl-carrier protein] → 14-methyl-3-oxo-pentadecanoyl-ACP + acyl carrier protein + CO2  (cytosol)
   Genes: Q9G_RS15600 and (Q9G_RS15575 or Q9G_RS05005)

56. 14-methyl-3-oxo-pentadecanoyl-ACPNADP+ oxidoreductase, EC 1.1.1.100
   14-methyl-3-oxo-pentadecanoyl-ACP + H+ + NADPH ⇌ 14-methyl-3-hydroxy-pentadecanoyl-ACP + NADP+  (cytosol)
   Genes: Q9G_RS15580

57. 14-methyl-trans-pentadec-2-enoyl-ACPNAD+ oxidoreductase (A-specific), EC 1.3.1.9
   14-methyl-trans-pentadec-2-enoyl-ACP + H+ + NADH → 14-methyl-pentadecanoyl-ACP + NAD+  (cytosol)
   Genes: Q9G_RS05000

58. 4-methyl-trans-pent-2-enoyl-ACPNAD+ oxidoreductase (A-specific), EC 1.3.1.9
   4-methyl-trans-pent-2-enoyl-ACP + H+ + NADH → 4-methyl-pentanoyl-ACP + NAD+  (cytosol)
   Genes: Q9G_RS05000

59. 4-methyl-pentanoyl-ACPmalonyl-[acyl-carrier-protein] C-acyltransferase (decarboxylating), EC 2.3.1.41
   4-methyl-pentanoyl-ACP + H+ + Malonyl-[acyl-carrier protein] → 6-methyl-3-oxo-heptanoyl-ACP + acyl carrier protein + CO2  (cytosol)
   Genes: (Q9G_RS05005 or Q9G_RS15575) and Q9G_RS15600

60. 6-methyl-3-oxo-heptanoyl-ACPNADP+ oxidoreductase, EC 1.1.1.100
   6-methyl-3-oxo-heptanoyl-ACP + H+ + NADPH ⇌ 6-methyl-3-hydroxy-heptanoyl-ACP + NADP+  (cytosol)
   Genes: Q9G_RS15580

61. 6-methyl-trans-hept-2-enoyl-ACPNAD+ oxidoreductase (A-specific), EC 1.3.1.9
   6-methyl-trans-hept-2-enoyl-ACP + H+ + NADH → 6-methyl-heptanoyl-ACP + NAD+  (cytosol)
   Genes: Q9G_RS05000

62. 6-methyl-heptanoyl-ACPmalonyl-[acyl-carrier-protein] C-acyltransferase (decarboxylating), EC 2.3.1.41
   6-methyl-heptanoyl-ACP + H+ + Malonyl-[acyl-carrier protein] → 8-methyl-3-oxo-nonanoyl-ACP + acyl carrier protein + CO2  (cytosol)
   Genes: (Q9G_RS15575 or Q9G_RS05005) and Q9G_RS15600

63. 8-methyl-3-oxo-nonanoyl-ACPNADP+ oxidoreductase, EC 1.1.1.100
   8-methyl-3-oxo-nonanoyl-ACP + H+ + NADPH ⇌ 8-methyl-3-hydroxy-nonanoyl-ACP + NADP+  (cytosol)
   Genes: Q9G_RS15580

64. 8-methyl-trans-non-2-enoyl-ACPNAD+ oxidoreductase (A-specific), EC 1.3.1.9
   8-methyl-trans-non-2-enoyl-ACP + H+ + NADH → 8-methyl-nonanoyl-ACP + NAD+  (cytosol)
   Genes: Q9G_RS05000

65. 8-methyl-nonanoyl-ACPmalonyl-[acyl-carrier-protein] C-acyltransferase (decarboxylating), EC 2.3.1.41
   8-methyl-nonanoyl-ACP + H+ + Malonyl-[acyl-carrier protein] → 10-methyl-3-oxo-undecanoyl-ACP + acyl carrier protein + CO2  (cytosol)
   Genes: Q9G_RS15600 and (Q9G_RS05005 or Q9G_RS15575)

66. 10-methyl-3-oxo-undecanoyl-ACPNADP+ oxidoreductase, EC 1.1.1.100
   10-methyl-3-oxo-undecanoyl-ACP + H+ + NADPH ⇌ 10-methyl-3-hydroxy-undecanoyl-ACP + NADP+  (cytosol)
   Genes: Q9G_RS15580

67. Fatty-Acid- Coenzyme A Ligase (Tetradecanoate), EC 6.2.1.3
   ATP + CoA + tetradecanoate (n-C14:0) → AMP + Diphosphate + Tetradecanoyl-CoA (n-C14:0CoA)  (cytosol)
   Genes: Q9G_RS05540

68. C160 Fatty Acid Activation, EC 6.2.1.3
   ATP + CoA + Hexadecanoate (n-C16:0) → AMP + Palmitoyl-CoA (n-C16:0CoA) + Diphosphate  (cytosol)
   Genes: Q9G_RS05540

69. Fatty-Acid- Coenzyme A Ligase (Hexadecenoate)
   ATP + CoA + Hexadecenoate (n-C16:1) ⇌ AMP + Hexadecenoyl-CoA (n-C16:1CoA) + Diphosphate  (cytosol)
   Genes: Q9G_RS05540

70. C180 Fatty Acid Activation, EC 6.2.1.3
   ATP + CoA + octadecanoate (n-C18:0) → AMP + Diphosphate + Stearoyl-CoA (n-C18:0CoA)  (cytosol)
   Genes: Q9G_RS05540

71. C181 Fatty Acid Activation, EC 6.2.1.3
   ATP + CoA + octadecenoate (n-C18:1) → AMP + Octadecenoyl-CoA (n-C18:1CoA) + Diphosphate  (cytosol)
   Genes: Q9G_RS05540

72. fatty-acid--CoA ligase (ANTEISO15), EC 6.2.1.3
   ATP + CoA + Fatty acid (Anteiso-C15:0) ⇌ fa4coa,Anteiso-C15:0 CoA Anteisopentadecanoyl-CoA + AMP + Diphosphate  (cytosol)
   Genes: Q9G_RS05540

73. fatty-acid--CoA ligase (ANTEISO17), EC 6.2.1.3
   ATP + CoA + Fatty acid (Anteiso-C17:0) ⇌ fa12coa,Anteiso-C17:0 CoA Anteisoheptadecanoyl-CoA + AMP + Diphosphate  (cytosol)
   Genes: Q9G_RS05540

74. fatty-acid--CoA ligase (ISO14), EC 6.2.1.3
   ATP + CoA + Fatty acid (Iso-C14:0) ⇌ AMP + fa1coa,Iso-C14:0 CoA Isotetradecanoyl-CoA + Diphosphate  (cytosol)
   Genes: Q9G_RS05540

75. fatty-acid--CoA ligase (ISO15), EC 6.2.1.3
   ATP + CoA + Fatty acid (Iso-C15:0) ⇌ AMP + fa3coa,Iso-C15:0 CoA Isopentadecanoyl-CoA + Diphosphate  (cytosol)
   Genes: Q9G_RS05540

76. fatty-acid--CoA ligase (ISO16), EC 6.2.1.3
   ATP + CoA + Fatty acid (iso-C16:0) ⇌ AMP + fa6coa,Iso-C16:0 CoA Isohexadecanoyl-CoA + Diphosphate  (cytosol)
   Genes: Q9G_RS05540

77. fatty-acid--CoA ligase (ISO17), EC 6.2.1.3
   ATP + CoA + Fatty acid (Iso-C17:0) ⇌ AMP + fa11coa, Iso-C17:0 CoA Isoheptadecanoyl-CoA + Diphosphate  (cytosol)
   Genes: Q9G_RS05540

78. beta-ketoacyl-ACP synthase, EC 2.3.1.41
   Acetyl-ACP + H+ + Malonyl-[acyl-carrier protein] → acyl carrier protein + Acetoacetyl-ACP + CO2  (cytosol)
   Genes: (Q9G_RS05005 or Q9G_RS15575) and Q9G_RS15600

79. 3-oxoacyl-[acyl-carrier-protein] reductase (n-C4:0), EC 1.1.1.100
   Acetoacetyl-ACP + H+ + NADPH ⇌ (3R)-3-Hydroxyacyl-[acyl-carrier protein] + NADP+  (cytosol)
   Genes: Q9G_RS15580

80. 3-hydroxyacyl-[acyl-carrier-protein] dehydratase (n-C4:0), EC 4.2.1.59
   (3R)-3-Hydroxyacyl-[acyl-carrier protein] → But-2-enoyl-[acyl-carrier protein] + H2O  (cytosol)

81. enoyl-[acyl-carrier-protein] reductase (NADH) (n-C4:0), EC 1.3.1.9
   But-2-enoyl-[acyl-carrier protein] + H+ + NADH → Butyryl-ACP (n-C4:0ACP) + NAD+  (cytosol)
   Genes: Q9G_RS05000

82. 3-oxoacyl-[acyl-carrier-protein] synthase (n-C6:0), EC 2.3.1.41
   Butyryl-ACP (n-C4:0ACP) + H+ + Malonyl-[acyl-carrier protein] → 3-Oxohexanoyl-[acyl-carrier protein] + acyl carrier protein + CO2  (cytosol)
   Genes: (Q9G_RS15575 or Q9G_RS05005) and Q9G_RS15600

83. 3-oxoacyl-[acyl-carrier-protein] reductase (n-C6:0), EC 1.1.1.100
   3-Oxohexanoyl-[acyl-carrier protein] + H+ + NADPH ⇌ (R)-3-Hydroxyhexanoyl-[acyl-carrier protein] + NADP+  (cytosol)
   Genes: Q9G_RS15580

84. 3-hydroxyacyl-[acyl-carrier-protein] dehydratase (n-C6:0), EC 4.2.1.59
   (R)-3-Hydroxyhexanoyl-[acyl-carrier protein] → H2O + trans-Hex-2-enoyl-[acyl-carrier protein]  (cytosol)

85. enoyl-[acyl-carrier-protein] reductase (NADH) (n-C6:0), EC 1.3.1.9
   H+ + NADH + trans-Hex-2-enoyl-[acyl-carrier protein] → Hexanoyl-ACP (n-C6:0ACP) + NAD+  (cytosol)
   Genes: Q9G_RS05000

86. 3-oxoacyl-[acyl-carrier-protein] synthase (n-C8:0), EC 2.3.1.41
   H+ + Hexanoyl-ACP (n-C6:0ACP) + Malonyl-[acyl-carrier protein] → 3-Oxooctanoyl-[acyl-carrier protein] + acyl carrier protein + CO2  (cytosol)
   Genes: Q9G_RS15600 and (Q9G_RS05005 or Q9G_RS15575)

87. 3-oxoacyl-[acyl-carrier-protein] reductase (n-C8:0), EC 1.1.1.100
   3-Oxooctanoyl-[acyl-carrier protein] + H+ + NADPH ⇌ (R)-3-Hydroxyoctanoyl-[acyl-carrier protein] + NADP+  (cytosol)
   Genes: Q9G_RS15580

88. 3-hydroxyacyl-[acyl-carrier-protein] dehydratase (n-C8:0), EC 4.2.1.59
   (R)-3-Hydroxyoctanoyl-[acyl-carrier protein] → H2O + trans-Oct-2-enoyl-[acyl-carrier protein]  (cytosol)

89. enoyl-[acyl-carrier-protein] reductase (NADH) (n-C8:0), EC 1.3.1.9
   H+ + NADH + trans-Oct-2-enoyl-[acyl-carrier protein] → NAD+ + Octanoyl-ACP (n-C8:0ACP)  (cytosol)
   Genes: Q9G_RS05000

90. 3-oxoacyl-[acyl-carrier-protein] synthase (n-C10:0), EC 2.3.1.41
   H+ + Malonyl-[acyl-carrier protein] + Octanoyl-ACP (n-C8:0ACP) → 3-Oxodecanoyl-[acyl-carrier protein] + acyl carrier protein + CO2  (cytosol)
   Genes: Q9G_RS15600 and (Q9G_RS05005 or Q9G_RS15575)

91. 3-oxoacyl-[acyl-carrier-protein] reductase (n-C10:0), EC 1.1.1.100
   3-Oxodecanoyl-[acyl-carrier protein] + H+ + NADPH ⇌ (R)-3-Hydroxydecanoyl-[acyl-carrier protein] + NADP+  (cytosol)
   Genes: Q9G_RS15580

92. 3-hydroxyacyl-[acyl-carrier-protein] dehydratase (n-C10:0), EC 4.2.1.59
   (R)-3-Hydroxydecanoyl-[acyl-carrier protein] → H2O + trans-Dec-2-enoyl-[acyl-carrier protein]  (cytosol)

93. enoyl-[acyl-carrier-protein] reductase (NADH) (n-C10:0), EC 1.3.1.9
   H+ + NADH + trans-Dec-2-enoyl-[acyl-carrier protein] → Decanoyl-ACP (n-C10:0ACP) + NAD+  (cytosol)
   Genes: Q9G_RS05000

94. 3-oxoacyl-[acyl-carrier-protein] synthase (n-C12:0), EC 2.3.1.41
   Decanoyl-ACP (n-C10:0ACP) + H+ + Malonyl-[acyl-carrier protein] → 3-Oxododecanoyl-[acyl-carrier protein] + acyl carrier protein + CO2  (cytosol)
   Genes: (Q9G_RS05005 or Q9G_RS15575) and Q9G_RS15600

95. 3-oxoacyl-[acyl-carrier-protein] reductase (n-C12:0), EC 1.1.1.100
   3-Oxododecanoyl-[acyl-carrier protein] + H+ + NADPH ⇌ (R)-3-Hydroxydodecanoyl-[acyl-carrier protein] + NADP+  (cytosol)
   Genes: Q9G_RS15580

96. 3-hydroxyacyl-[acyl-carrier-protein] dehydratase (n-C12:0), EC 4.2.1.59
   (R)-3-Hydroxydodecanoyl-[acyl-carrier protein] → H2O + trans-Dodec-2-enoyl-[acyl-carrier protein]  (cytosol)

97. enoyl-[acyl-carrier-protein] reductase (NADH) (n-C12:0), EC 1.3.1.9
   H+ + NADH + trans-Dodec-2-enoyl-[acyl-carrier protein] → Dodecanoyl-ACP (n-C12:0ACP) + NAD+  (cytosol)
   Genes: Q9G_RS05000

98. 3-oxoacyl-[acyl-carrier-protein] synthase (n-C14:0), EC 2.3.1.41
   Dodecanoyl-ACP (n-C12:0ACP) + H+ + Malonyl-[acyl-carrier protein] → 3-Oxotetradecanoyl-[acyl-carrier protein] + acyl carrier protein + CO2  (cytosol)
   Genes: Q9G_RS15600 and (Q9G_RS05005 or Q9G_RS15575)

99. 3-oxoacyl-[acyl-carrier-protein] reductase (n-C14:0), EC 1.1.1.100
   3-Oxotetradecanoyl-[acyl-carrier protein] + H+ + NADPH ⇌ (R)-3-Hydroxytetradecanoyl-[acyl-carrier protein] + NADP+  (cytosol)
   Genes: Q9G_RS15580

100. 3-hydroxyacyl-[acyl-carrier-protein] dehydratase (n-C14:0), EC 4.2.1.59
   (R)-3-Hydroxytetradecanoyl-[acyl-carrier protein] → H2O + trans-Tetradec-2-enoyl-[acyl-carrier protein]  (cytosol)

101. enoyl-[acyl-carrier-protein] reductase (NADH) (n-C14:0), EC 1.3.1.9
   H+ + NADH + trans-Tetradec-2-enoyl-[acyl-carrier protein] → Myristoyl-ACP (n-C14:0ACP) + NAD+  (cytosol)
   Genes: Q9G_RS05000

102. 3-oxoacyl-[acyl-carrier-protein] synthase (n-C16:0), EC 2.3.1.41
   H+ + Malonyl-[acyl-carrier protein] + Myristoyl-ACP (n-C14:0ACP) → 3-Oxohexadecanoyl-[acyl-carrier protein] + acyl carrier protein + CO2  (cytosol)
   Genes: Q9G_RS15600 and (Q9G_RS05005 or Q9G_RS15575)

103. 3-oxoacyl-[acyl-carrier-protein] reductase (n-C16:0), EC 1.1.1.100
   3-Oxohexadecanoyl-[acyl-carrier protein] + H+ + NADPH ⇌ R-3-hydroxypalmitoyl-[acyl-carrier protein] + NADP+  (cytosol)
   Genes: Q9G_RS15580

104. 3-hydroxyacyl-[acyl-carrier-protein] dehydratase (n-C16:0), EC 4.2.1.59
   R-3-hydroxypalmitoyl-[acyl-carrier protein] → H2O + trans-Hexadec-2-enoyl-[acyl-carrier protein]  (cytosol)

105. enoyl-[acyl-carrier-protein] reductase (NADH) (n-C16:0), EC 1.3.1.9
   H+ + NADH + trans-Hexadec-2-enoyl-[acyl-carrier protein] → NAD+ + Palmitoyl-ACP (n-C16:0ACP)  (cytosol)
   Genes: Q9G_RS05000

106. 3-oxoacyl-[acyl-carrier-protein] synthase (n-C18:0), EC 2.3.1.41
   H+ + Malonyl-[acyl-carrier protein] + Palmitoyl-ACP (n-C16:0ACP) → 3-Oxooctadecanoyl-[acyl-carrier protein] + acyl carrier protein + CO2  (cytosol)
   Genes: Q9G_RS15600 and (Q9G_RS15575 or Q9G_RS05005)

107. 3-oxoacyl-[acyl-carrier-protein] reductase (n-C18:0), EC 1.1.1.100
   3-Oxooctadecanoyl-[acyl-carrier protein] + H+ + NADPH ⇌ (R)-3-Hydroxyoctadecanoyl-[acyl-carrier protein] + NADP+  (cytosol)
   Genes: Q9G_RS15580

108. 3-hydroxyacyl-[acyl-carrier-protein] dehydratase (n-C18:0), EC 4.2.1.59
   (R)-3-Hydroxyoctadecanoyl-[acyl-carrier protein] → H2O + trans-octadec-2-enoyl-[acyl-carrier protein]  (cytosol)

109. enoyl-[acyl-carrier-protein] reductase (NADH) (n-C18:0), EC 1.3.1.9
   H+ + NADH + trans-octadec-2-enoyl-[acyl-carrier protein] → NAD+ + Octadecanoyl-ACP (n-C18:0ACP)  (cytosol)
   Genes: Q9G_RS05000